AGORA2 Lactobacillus rhamnosus ATCC 21052: Miscellaneous
Organism: Lactobacillus rhamnosus ATCC 21052
11 reactions and 16 genes.
Reactions are grouped by the subsystem they have in other AGORA2 strains.

- Amide + Water ⇌ R total + Ammonium in the cytoplasm. Amide hydrolase, encoded by HMPREF0541_RS04090 or HMPREF0541_RS01030 or WP_005712111.1 or WP_044433774.1.
- L-arginine + Glyceraldehyde 3-phosphate ⇌ proton + L-N2-(2-Carboxyethyl)arginine + hydrogenphosphate in the cytoplasm. D-Glyceraldehyde 3-phosphate phosphatase, encoded by WP_005710788.1 or HMPREF0541_RS09100.
- Carbon dioxide + Water ⇌ proton + Bicarbonate in the cytoplasm. Carboxylic Acid Dissociation (EC 4.2.1.1), encoded by HMPREF0541_RS03730 or WP_005684169.1. MetaNetX MNXR2856.
- Peptidylproline-(Omega=0) ⇌ Peptidylproline-(Omega=180) in the cytoplasm. Peptidylproline Cis-Trans-Isomerase (EC 5.2.1.8), encoded by EL173_RS09075 or WP_005687083.1. Rhea 16240; KEGG R04273.
- 2-Hydroxymethylnaphthalene + Nicotinamide adenine dinucleotide ⇌ 2-Naphthaldehyde + proton + Nicotinamide adenine dinucleotide - reduced in the cytoplasm. alcohol:NAD+ oxidoreductase, encoded by HMPREF0541_RS04505 or HMPREF0541_RS03160 or WP_044433992.1 or WP_005714272.1.
- 1-Hydroxymethylnaphthalene + Nicotinamide adenine dinucleotide ⇌ 1-Naphthaldehyde + proton + Nicotinamide adenine dinucleotide - reduced in the cytoplasm. alcohol:NAD+ oxidoreductase, encoded by WP_005714272.1 or WP_044433992.1 or HMPREF0541_RS03160 or HMPREF0541_RS04505.
- Primary alcohol + Nicotinamide adenine dinucleotide ⇌ Aldehyde + proton + Nicotinamide adenine dinucleotide - reduced in the cytoplasm. primary_alcohol:NAD+ oxidoreductase, encoded by HMPREF0541_RS04505 or HMPREF0541_RS03160 or WP_044433992.1 or WP_005714272.1.
- Hydrogen peroxide + methanol → formaldehyde + 2 Water in the cytoplasm. Peroxidase (Multiple Substrates) (EC 1.11.1.21, 1.11.1.6, 1.11.1.7), encoded by WP_005712517.1. Rhea 30694; KEGG R00602; MetaNetX MNXR103159.
- Secondary alcohol + Nicotinamide adenine dinucleotide ⇌ proton + Ketone + Nicotinamide adenine dinucleotide - reduced in the cytoplasm. Secondary_alcohol:NAD+ oxidoreductase, encoded by WP_005714272.1 or WP_044433992.1 or HMPREF0541_RS04505 or HMPREF0541_RS03160.
- D-tagatofuranose 6-phosphate(2-) + CTP ⇌ D-tagatofuranose 1,6-bisphosphate(4-) + CDP + proton in the cytoplasm. CTP:D-Tagatose 6-Phosphate 1-Phosphotransferase, encoded by HMPREF0541_RS11895. MetaNetX MNXR105355.
- D-tagatofuranose 6-phosphate(2-) + ITP(3-) ⇌ D-tagatofuranose 1,6-bisphosphate(4-) + proton + IDP(3-) in the cytoplasm. ITP:D-Tagatose 6-Phosphate 1-Phosphotransferase, encoded by HMPREF0541_RS11895. MetaNetX MNXR105356.

Genes: HMPREF0541_RS04090, HMPREF0541_RS01030, WP_005712111.1, WP_044433774.1, WP_005710788.1, HMPREF0541_RS09100, HMPREF0541_RS03730, WP_005684169.1, EL173_RS09075, WP_005687083.1, HMPREF0541_RS04505, HMPREF0541_RS03160, WP_044433992.1, WP_005714272.1, WP_005712517.1, HMPREF0541_RS11895